ecModel_batch (SysBioChalmers/EnzymeConstrained_humanModels): Exchange/demand reactions (part 5 of 5)
Organism: Homo sapiens
1406 reactions and 9 genes.

reaction | equation | compartment | EC | gene rule | PMID
Exchange of Sphingomyelin (D18:1/15:0) (reversible) | Sm (D18:1/15:0), Sphingomyelin [boundary] -> Sm (D18:1/15:0), Sphingomyelin [extracellular] | several | - | - | -
Exchange of Sphingomyelin (D18:1/16:0) | Sm (D18:1/16:0), Sphingomyelin [extracellular] -> Sm (D18:1/16:0), Sphingomyelin [boundary] | several | - | - | -
Exchange of Sphingomyelin (D18:1/16:0) (reversible) | Sm (D18:1/16:0), Sphingomyelin [boundary] -> Sm (D18:1/16:0), Sphingomyelin [extracellular] | several | - | - | -
Exchange of Sphingomyelin (D18:1/16:1) | Sm (D18:1/16:1), Sphingomyelin [extracellular] -> Sm (D18:1/16:1), Sphingomyelin [boundary] | several | - | - | -
Exchange of Sphingomyelin (D18:1/16:1) (reversible) | Sm (D18:1/16:1), Sphingomyelin [boundary] -> Sm (D18:1/16:1), Sphingomyelin [extracellular] | several | - | - | -
Exchange of Sphingomyelin (D18:1/17:0) | Sm (D18:1/17:0), Sphingomyelin [extracellular] -> Sm (D18:1/17:0), Sphingomyelin [boundary] | several | - | - | -
Exchange of Sphingomyelin (D18:1/17:0) (reversible) | Sm (D18:1/17:0), Sphingomyelin [boundary] -> Sm (D18:1/17:0), Sphingomyelin [extracellular] | several | - | - | -
Exchange of Sphingomyelin (D18:1/18:0) | Sm (D18:1/18:0), Sphingomyelin [extracellular] -> Sm (D18:1/18:0), Sphingomyelin [boundary] | several | - | - | -
Exchange of Sphingomyelin (D18:1/18:0) (reversible) | Sm (D18:1/18:0), Sphingomyelin [boundary] -> Sm (D18:1/18:0), Sphingomyelin [extracellular] | several | - | - | -
Exchange of Sphingomyelin (D18:1/18:1) | Sm (D18:1/18:1), Sphingomyelin [extracellular] -> Sm (D18:1/18:1), Sphingomyelin [boundary] | several | - | - | -
Exchange of Sphingomyelin (D18:1/18:1) (reversible) | Sm (D18:1/18:1), Sphingomyelin [boundary] -> Sm (D18:1/18:1), Sphingomyelin [extracellular] | several | - | - | -
Exchange of Sphingomyelin (D18:1/20:0) | Sm (D18:1/20:0), Sphingomyelin [extracellular] -> Sm (D18:1/20:0), Sphingomyelin [boundary] | several | - | - | -
Exchange of Sphingomyelin (D18:1/20:0) (reversible) | Sm (D18:1/20:0), Sphingomyelin [boundary] -> Sm (D18:1/20:0), Sphingomyelin [extracellular] | several | - | - | -
Exchange of Sphingomyelin (D18:1/20:1) | Sm (D18:1/20:1), Sphingomyelin [extracellular] -> Sm (D18:1/20:1), Sphingomyelin [boundary] | several | - | - | -
Exchange of Sphingomyelin (D18:1/20:1) (reversible) | Sm (D18:1/20:1), Sphingomyelin [boundary] -> Sm (D18:1/20:1), Sphingomyelin [extracellular] | several | - | - | -
Exchange of Sphingomyelin (D18:1/21:0) | Sm (D18:1/21:0), Sphingomyelin [extracellular] -> Sm (D18:1/21:0), Sphingomyelin [boundary] | several | - | - | -
Exchange of Sphingomyelin (D18:1/21:0) (reversible) | Sm (D18:1/21:0), Sphingomyelin [boundary] -> Sm (D18:1/21:0), Sphingomyelin [extracellular] | several | - | - | -
Exchange of Sphingomyelin (D18:1/22:0) | Sm (D18:1/22:0), Sphingomyelin [extracellular] -> Sm (D18:1/22:0), Sphingomyelin [boundary] | several | - | - | -
Exchange of Sphingomyelin (D18:1/22:0) (reversible) | Sm (D18:1/22:0), Sphingomyelin [boundary] -> Sm (D18:1/22:0), Sphingomyelin [extracellular] | several | - | - | -
Exchange of Sphingomyelin (D18:1/22:1) | Sm (D18:1/22:1), Sphingomyelin [extracellular] -> Sm (D18:1/22:1), Sphingomyelin [boundary] | several | - | - | -
Exchange of Sphingomyelin (D18:1/22:1) (reversible) | Sm (D18:1/22:1), Sphingomyelin [boundary] -> Sm (D18:1/22:1), Sphingomyelin [extracellular] | several | - | - | -
Exchange of Sphingomyelin (D18:1/23:0) | Sm (D18:1/23:0), Sphingomyelin [extracellular] -> Sm (D18:1/23:0), Sphingomyelin [boundary] | several | - | - | -
Exchange of Sphingomyelin (D18:1/23:0) (reversible) | Sm (D18:1/23:0), Sphingomyelin [boundary] -> Sm (D18:1/23:0), Sphingomyelin [extracellular] | several | - | - | -
Exchange of Sphingomyelin (D18:0/24:0) | Sm (D18:0/24:0), Sphingomyelin [extracellular] -> Sm (D18:0/24:0), Sphingomyelin [boundary] | several | - | - | -
Exchange of Sphingomyelin (D18:0/24:0) (reversible) | Sm (D18:0/24:0), Sphingomyelin [boundary] -> Sm (D18:0/24:0), Sphingomyelin [extracellular] | several | - | - | -
Exchange of Sphingomyelin (D18:0/25:0) | Sm (D18:0/25:0), Sphingomyelin [extracellular] -> Sm (D18:0/25:0), Sphingomyelin [boundary] | several | - | - | -
Exchange of Sphingomyelin (D18:0/25:0) (reversible) | Sm (D18:0/25:0), Sphingomyelin [boundary] -> Sm (D18:0/25:0), Sphingomyelin [extracellular] | several | - | - | -
Exchange of Stearoyl Ethanolamide | Stearoyl Ethanolamide [extracellular] -> Stearoyl Ethanolamide [boundary] | several | - | - | -
Exchange of Stearoyl Ethanolamide (reversible) | Stearoyl Ethanolamide [boundary] -> Stearoyl Ethanolamide [extracellular] | several | - | - | -
Exchange of C14:0-Ethanolamide, Tetradecanoyl Ethanolamide | C14:0-Ethanolamide, Tetradecanoyl Ethanolamide [extracellular] -> C14:0-Ethanolamide, Tetradecanoyl Ethanolamide [boundary] | several | - | - | -
Exchange of C14:0-Ethanolamide, Tetradecanoyl Ethanolamide (reversible) | C14:0-Ethanolamide, Tetradecanoyl Ethanolamide [boundary] -> C14:0-Ethanolamide, Tetradecanoyl Ethanolamide [extracellular] | several | - | - | -
Exchange of Tridecanoyl Thanolamide (C13:0) | Tridecanoyl Thanolamide (C13:0) [extracellular] -> Tridecanoyl Thanolamide (C13:0) [boundary] | several | - | - | -
Exchange of Tridecanoyl Thanolamide (C13:0) (reversible) | Tridecanoyl Thanolamide (C13:0) [boundary] -> Tridecanoyl Thanolamide (C13:0) [extracellular] | several | - | - | -
Exchange of Urocanate | urocanate [extracellular] -> urocanate [boundary] | several | - | - | -
Exchange of Urocanate (reversible) | urocanate [boundary] -> urocanate [extracellular] | several | - | - | -
Exchange of 1-Vaccenoyl-Cholesterol, Cholesterol-Ester (18:1, Delta 11) | 1-Vaccenoyl-Cholesterol, Cholesterol-Ester (18:1, Delta 11) [extracellular] -> 1-Vaccenoyl-Cholesterol, Cholesterol-Ester (18:1, Delta 11) [boundary] | several | - | - | -
Exchange of 1-Vaccenoyl-Cholesterol, Cholesterol-Ester (18:1, Delta 11) (reversible) | 1-Vaccenoyl-Cholesterol, Cholesterol-Ester (18:1, Delta 11) [boundary] -> 1-Vaccenoyl-Cholesterol, Cholesterol-Ester (18:1, Delta 11) [extracellular] | several | - | - | -
Exchange of 1-Linoleoyl-Cholesterol, Cholesterol-Ester (18:2, Delta 9, 12) | 1-Linoleoyl-Cholesterol, Cholesterol-Ester (18:2, Delta 9, 12) [extracellular] -> 1-Linoleoyl-Cholesterol, Cholesterol-Ester (18:2, Delta 9, 12) [boundary] | several | - | - | -
Exchange of 1-Linoleoyl-Cholesterol, Cholesterol-Ester (18:2, Delta 9, 12) (reversible) | 1-Linoleoyl-Cholesterol, Cholesterol-Ester (18:2, Delta 9, 12) [boundary] -> 1-Linoleoyl-Cholesterol, Cholesterol-Ester (18:2, Delta 9, 12) [extracellular] | several | - | - | -
Exchange of 1-Gamma-Linolenoyl-Cholesterol, Cholesterol-Ester (18:3, Delta 6, 9, 12) | 1-Gamma-Linolenoyl-Cholesterol, Cholesterol-Ester (18:3, Delta 6, 9, 12) [extracellular] -> 1-Gamma-Linolenoyl-Cholesterol, Cholesterol-Ester (18:3, Delta 6, 9, 12) [boundary] | several | - | - | -
Exchange of 1-Gamma-Linolenoyl-Cholesterol, Cholesterol-Ester (18:3, Delta 6, 9, 12) (reversible) | 1-Gamma-Linolenoyl-Cholesterol, Cholesterol-Ester (18:3, Delta 6, 9, 12) [boundary] -> 1-Gamma-Linolenoyl-Cholesterol, Cholesterol-Ester (18:3, Delta 6, 9, 12) [extracellular] | several | - | - | -
Exchange of Cholesteryl Arachidonate, Cholesterol-Ester (20:4, Delta 5, 8, 11, 14) | Cholesteryl Arachidonate, Cholesterol-Ester (20:4, Delta 5,8,11,14) [extracellular] -> Cholesteryl Arachidonate, Cholesterol-Ester (20:4, Delta 5,8,11,14) [boundary] | several | - | - | -
Exchange of Cholesteryl Arachidonate, Cholesterol-Ester (20:4, Delta 5, 8, 11, 14) (reversible) | Cholesteryl Arachidonate, Cholesterol-Ester (20:4, Delta 5,8,11,14) [boundary] -> Cholesteryl Arachidonate, Cholesterol-Ester (20:4, Delta 5,8,11,14) [extracellular] | several | - | - | -
Exchange of 1-Timnodnoyl-Cholesterol, Cholesterol-Ester (20:5, Delta 5, 8, 11, 14, 17) | 1-Timnodnoyl-Cholesterol, Cholesterol-Ester (20:5, Delta 5,8,11,14,17) [extracellular] -> 1-Timnodnoyl-Cholesterol, Cholesterol-Ester (20:5, Delta 5,8,11,14,17) [boundary] | several | - | - | -
Exchange of 1-Timnodnoyl-Cholesterol, Cholesterol-Ester (20:5, Delta 5, 8, 11, 14, 17) (reversible) | 1-Timnodnoyl-Cholesterol, Cholesterol-Ester (20:5, Delta 5,8,11,14,17) [boundary] -> 1-Timnodnoyl-Cholesterol, Cholesterol-Ester (20:5, Delta 5,8,11,14,17) [extracellular] | several | - | - | -
Exchange of Cholesteryl Docosahexanoate, Cholesterol-Ester (22:6, Delta 4, 7, 10, 13, 16, 19) | Cholesteryl Docosahexanoate, Cholesterol-Ester (22:6, Delta 4,7,10,13,16,19) [extracellular] -> Cholesteryl Docosahexanoate, Cholesterol-Ester (22:6, Delta 4,7,10,13,16,19) [boundary] | several | - | - | -
Exchange of Cholesteryl Docosahexanoate, Cholesterol-Ester (22:6, Delta 4, 7, 10, 13, 16, 19) (reversible) | Cholesteryl Docosahexanoate, Cholesterol-Ester (22:6, Delta 4,7,10,13,16,19) [boundary] -> Cholesteryl Docosahexanoate, Cholesterol-Ester (22:6, Delta 4,7,10,13,16,19) [extracellular] | several | - | - | -
Exchange of 11-Cis-Eicosenoate | cis-gondoic acid [extracellular] -> cis-gondoic acid [boundary] | several | - | - | -
Exchange of 11-Cis-Eicosenoate (reversible) | cis-gondoic acid [boundary] -> cis-gondoic acid [extracellular] | several | - | - | -
Exchange of Laurate | lauric acid [extracellular] -> lauric acid [boundary] | several | - | - | -
Exchange of Laurate (reversible) | lauric acid [boundary] -> lauric acid [extracellular] | several | - | - | -
Exchange of Tetradecenoate (N-C14:1) | (9E)-tetradecenoic acid [extracellular] -> (9E)-tetradecenoic acid [boundary] | several | - | - | -
Exchange of Tetradecenoate (N-C14:1) (reversible) | (9E)-tetradecenoic acid [boundary] -> (9E)-tetradecenoic acid [extracellular] | several | - | - | -
Exchange of Hippurate (Benzoylglycinate) | hippurate [extracellular] -> hippurate [boundary] | several | - | - | -
Exchange of Hippurate (Benzoylglycinate)  (reversible) | hippurate [boundary] -> hippurate [extracellular] | several | - | - | -
Exchange of Sphingomyelin | SM pool [extracellular] -> SM pool [boundary] | several | - | - | -
Exchange of Sphingomyelin (reversible) | SM pool [boundary] -> SM pool [extracellular] | several | - | - | -
Exchange of N-Acetylgalactosamine | N-acetylgalactosamine [extracellular] -> N-acetylgalactosamine [boundary] | several | - | - | -
Exchange of N-Acetylgalactosamine  (reversible) | N-acetylgalactosamine [boundary] -> N-acetylgalactosamine [extracellular] | several | - | - | -
Exchange of N-Acetylneuraminate | N-acetylneuraminate [extracellular] -> N-acetylneuraminate [boundary] | several | - | - | -
Exchange of N-Acetylneuraminate  (reversible) | N-acetylneuraminate [boundary] -> N-acetylneuraminate [extracellular] | several | - | - | -
Exchange of Phosphatidate | phosphatidate-LD-TAG pool [extracellular] -> phosphatidate-LD-TAG pool [boundary] | several | - | - | -
Exchange of Phosphatidate (reversible) | phosphatidate-LD-TAG pool [boundary] -> phosphatidate-LD-TAG pool [extracellular] | several | - | - | -
Exchange of Phosphorylase-Limit Dextrin | glycogenin G4G4 [extracellular] -> glycogenin G4G4 [boundary] | several | - | - | -
Exchange of Phosphorylase-Limit Dextrin (reversible) | glycogenin G4G4 [boundary] -> glycogenin G4G4 [extracellular] | several | - | - | -
Exchange of 2-Oxobutanoate | 2-oxobutyrate [extracellular] -> 2-oxobutyrate [boundary] | several | - | - | -
Exchange of 2-Oxobutanoate (reversible) | 2-oxobutyrate [boundary] -> 2-oxobutyrate [extracellular] | several | - | - | -
Exchange of 1, 4-Butanediammonium | putrescine [extracellular] -> putrescine [boundary] | several | - | - | -
Exchange of 1, 4-Butanediammonium (reversible) | putrescine [boundary] -> putrescine [extracellular] | several | - | - | -
Exchange of Spermidine | spermidine [extracellular] -> spermidine [boundary] | several | - | - | -
Exchange of Spermidine (reversible) | spermidine [boundary] -> spermidine [extracellular] | several | - | - | -
Exchange of Phenylpyruvate | phenylpyruvate [extracellular] -> phenylpyruvate [boundary] | several | - | - | -
Exchange of Phenylpyruvate (reversible) | phenylpyruvate [boundary] -> phenylpyruvate [extracellular] | several | - | - | -
Exchange of Succinic Semialdehyde | succinate semialdehyde [extracellular] -> succinate semialdehyde [boundary] | several | - | - | -
Exchange of Succinic Semialdehyde (reversible) | succinate semialdehyde [boundary] -> succinate semialdehyde [extracellular] | several | - | - | -
Exchange of 18R-Hydroxy-5Z,8Z,11Z,14Z,16E-Eicosapentaenoic Acid | (18R)-HEPE [extracellular] -> (18R)-HEPE [boundary] | several | - | - | -
Exchange of 18R-Hydroxy-5Z,8Z,11Z,14Z,16E-Eicosapentaenoic Acid (reversible) | (18R)-HEPE [boundary] -> (18R)-HEPE [extracellular] | several | - | - | -
Exchange of (+-)-5-Hydroxy-6E,8Z,11Z,14Z,17Z-Eicosapentaenoic Acid | 5(S)-HEPE [extracellular] -> 5(S)-HEPE [boundary] | several | - | - | -
Exchange of (+-)-5-Hydroxy-6E,8Z,11Z,14Z,17Z-Eicosapentaenoic Acid (reversible) | 5(S)-HEPE [boundary] -> 5(S)-HEPE [extracellular] | several | - | - | -
Exchange of 5,15-Dihydroxyeicosatetraenoic Acid | 5,15-DiHETE [extracellular] -> 5,15-DiHETE [boundary] | several | - | - | -
Exchange of 5,15-Dihydroxyeicosatetraenoic Acid (reversible) | 5,15-DiHETE [boundary] -> 5,15-DiHETE [extracellular] | several | - | - | -
Exchange of 15-Deoxy-Prostaglandin J2 | 15-deoxy-prostaglandin J2 [extracellular] -> 15-deoxy-prostaglandin J2 [boundary] | several | - | - | -
Exchange of 15-Deoxy-Prostaglandin J2 (reversible) | 15-deoxy-prostaglandin J2 [boundary] -> 15-deoxy-prostaglandin J2 [extracellular] | several | - | - | -
Exchange of 11-Dehydrothromboxane B2 | 11-dehydro-thromboxane B2 [extracellular] -> 11-dehydro-thromboxane B2 [boundary] | several | - | - | -
Exchange of 11-Dehydrothromboxane B2 (reversible) | 11-dehydro-thromboxane B2 [boundary] -> 11-dehydro-thromboxane B2 [extracellular] | several | - | - | -
Exchange of Tryptamine | tryptamine [extracellular] -> tryptamine [boundary] | several | - | - | -
Exchange of Tryptamine (reversible) | tryptamine [boundary] -> tryptamine [extracellular] | several | - | - | -
Exchange of N-Methylsalsolinol | N-methylsalsolinol [extracellular] -> N-methylsalsolinol [boundary] | several | - | - | -
Exchange of N-Methylsalsolinol (reversible) | N-methylsalsolinol [boundary] -> N-methylsalsolinol [extracellular] | several | - | - | -
Exchange of N(Tele)-Methylhistaminium | N-methylhistamine [extracellular] -> N-methylhistamine [boundary] | several | - | - | -
Exchange of N(Tele)-Methylhistaminium (reversible) | N-methylhistamine [boundary] -> N-methylhistamine [extracellular] | several | - | - | -
Exchange of Trimethylenediaminium | 1,3-diaminopropane [extracellular] -> 1,3-diaminopropane [boundary] | several | - | - | -
Exchange of Trimethylenediaminium (reversible) | 1,3-diaminopropane [boundary] -> 1,3-diaminopropane [extracellular] | several | - | - | -
Exchange of Sphingosine | sphingosine [extracellular] -> sphingosine [boundary] | several | - | - | -
Exchange of Sphingosine (reversible) | sphingosine [boundary] -> sphingosine [extracellular] | several | - | - | -
Exchange of Trans-Hexadec-2-Enoyl Carnitine | hexadecenoylcarnitine(9) [extracellular] -> hexadecenoylcarnitine(9) [boundary] | several | - | - | -
Exchange of Trans-Hexadec-2-Enoyl Carnitine (reversible) | hexadecenoylcarnitine(9) [boundary] -> hexadecenoylcarnitine(9) [extracellular] | several | - | - | -
Exchange of 5,10-Methylenetetrahydrofolate | 5,10-methylene-THF [extracellular] -> 5,10-methylene-THF [boundary] | several | - | - | -
Exchange of 5,10-Methylenetetrahydrofolate (reversible) | 5,10-methylene-THF [boundary] -> 5,10-methylene-THF [extracellular] | several | - | - | -
Exchange of Protoporphyrin | protoporphyrin [extracellular] -> protoporphyrin [boundary] | several | - | - | -
Exchange of Protoporphyrin (reversible) | protoporphyrin [boundary] -> protoporphyrin [extracellular] | several | - | - | -
Exchange of Quinonoid Dihydrobiopterin | quinonoid dihydrobiopterin [extracellular] -> quinonoid dihydrobiopterin [boundary] | several | - | - | -
Exchange of Quinonoid Dihydrobiopterin (reversible) | quinonoid dihydrobiopterin [boundary] -> quinonoid dihydrobiopterin [extracellular] | several | - | - | -
Exchange of Selenomethionine | selenomethionine [extracellular] -> selenomethionine [boundary] | several | - | - | -
Exchange of Selenomethionine (reversible) | selenomethionine [boundary] -> selenomethionine [extracellular] | several | - | - | -
Exchange of N(1)-Acetylspermidine | N1-acetylspermidine [extracellular] -> N1-acetylspermidine [boundary] | several | - | - | -
Exchange of N(1)-Acetylspermidine (reversible) | N1-acetylspermidine [boundary] -> N1-acetylspermidine [extracellular] | several | - | - | -
Exchange of Calcitriol | calcitriol [extracellular] -> calcitriol [boundary] | several | - | - | -
Exchange of Calcitriol (reversible) | calcitriol [boundary] -> calcitriol [extracellular] | several | - | - | -
Exchange of Cocaine | cocaine [extracellular] -> cocaine [boundary] | several | - | - | -
Exchange of Cocaine (reversible) | cocaine [boundary] -> cocaine [extracellular] | several | - | - | -
Exchange of Dopamine 4-O-Glucuronide | Dopamine-4-O-Glucuronide [extracellular] -> Dopamine-4-O-Glucuronide [boundary] | several | - | - | -
Exchange of Dopamine 4-O-Glucuronide  (reversible) | Dopamine-4-O-Glucuronide [boundary] -> Dopamine-4-O-Glucuronide [extracellular] | several | - | - | -
Exchange of Dopamine 3-O-Glucuronide | Dopamine-3-O-Glucuronide [extracellular] -> Dopamine-3-O-Glucuronide [boundary] | several | - | - | -
Exchange of Dopamine 3-O-Glucuronide  (reversible) | Dopamine-3-O-Glucuronide [boundary] -> Dopamine-3-O-Glucuronide [extracellular] | several | - | - | -
Exchange/Demand Reaction | glucosylceramide pool [extracellular] -> glucosylceramide pool [boundary] | several | - | - | -
Exchange/Demand Reaction (reversible) | glucosylceramide pool [boundary] -> glucosylceramide pool [extracellular] | several | - | - | -
Exchange/Demand Reaction | GM3 [extracellular] -> GM3 [boundary] | several | - | - | -
Exchange/Demand Reaction (reversible) | GM3 [boundary] -> GM3 [extracellular] | several | - | - | -
Exchange of CMP-N-Acetyl-Beta-Neuraminate | CMP-N-acetylneuraminate [extracellular] -> CMP-N-acetylneuraminate [boundary] | several | - | - | -
Exchange of CMP-N-Acetyl-Beta-Neuraminate  (reversible) | CMP-N-acetylneuraminate [boundary] -> CMP-N-acetylneuraminate [extracellular] | several | - | - | -
Exchange of Gd2 | GD2 [extracellular] -> GD2 [boundary] | several | - | - | -
Exchange of Gd2  (reversible) | GD2 [boundary] -> GD2 [extracellular] | several | - | - | -
Exchange of Gd1A | GD1a [extracellular] -> GD1a [boundary] | several | - | - | -
Exchange of Gd1A (reversible) | GD1a [boundary] -> GD1a [extracellular] | several | - | - | -
exchange reaction for 3-hydroxy pravastatin in portal blood | 3'-S-hydroxy-pravastatin [extracellular] -> 3'-S-hydroxy-pravastatin [boundary] | several | - | - | -
exchange reaction for 3-hydroxy pravastatin in portal blood (reversible) | 3'-S-hydroxy-pravastatin [boundary] -> 3'-S-hydroxy-pravastatin [extracellular] | several | - | - | -
exchange reaction of 3-S-hydroxy-pravastatin-tetranor in hepatic vein | 3'-S-hydroxy-pravastatin-tetranor [extracellular] -> 3'-S-hydroxy-pravastatin-tetranor [boundary] | several | - | - | -
exchange reaction of 3-S-hydroxy-pravastatin-tetranor in hepatic vein (reversible) | 3'-S-hydroxy-pravastatin-tetranor [boundary] -> 3'-S-hydroxy-pravastatin-tetranor [extracellular] | several | - | - | -
exchange reaction for 3-alpha-iso-pravastatin in portal blood | 3-alpha-iso-pravastatin [extracellular] -> 3-alpha-iso-pravastatin [boundary] | several | - | - | -
exchange reaction for 3-alpha-iso-pravastatin in portal blood (reversible) | 3-alpha-iso-pravastatin [boundary] -> 3-alpha-iso-pravastatin [extracellular] | several | - | - | -
exchange reaction of 3-keto-5,6,-dihydroxy-pravastatin in hepatic vein | 3-keto-5,6,-dihydroxy-pravastatin [extracellular] -> 3-keto-5,6,-dihydroxy-pravastatin [boundary] | several | - | - | -
exchange reaction of 3-keto-5,6,-dihydroxy-pravastatin in hepatic vein (reversible) | 3-keto-5,6,-dihydroxy-pravastatin [boundary] -> 3-keto-5,6,-dihydroxy-pravastatin [extracellular] | several | - | - | -
exchange reaction of 5,6-epoxy-3-alpha-iso-pravastatin in hepatic vein | 5,6-epoxy-3-alpha-iso-pravastatin [extracellular] -> 5,6-epoxy-3-alpha-iso-pravastatin [boundary] | several | - | - | -
exchange reaction of 5,6-epoxy-3-alpha-iso-pravastatin in hepatic vein (reversible) | 5,6-epoxy-3-alpha-iso-pravastatin [boundary] -> 5,6-epoxy-3-alpha-iso-pravastatin [extracellular] | several | - | - | -
exchange reaction for 6-epi-pravastatin in portal blood | 6-epipravastatin [extracellular] -> 6-epipravastatin [boundary] | several | - | - | -
exchange reaction for 6-epi-pravastatin in portal blood (reversible) | 6-epipravastatin [boundary] -> 6-epipravastatin [extracellular] | several | - | - | -
exchange reaction for 6-beta-hydroxy-lovastatin in portal blood | 6'-beta-hydroxy-lovastatin lactone form [extracellular] -> 6'-beta-hydroxy-lovastatin lactone form [boundary] | several | - | - | -
exchange reaction for 6-beta-hydroxy-lovastatin in portal blood (reversible) | 6'-beta-hydroxy-lovastatin lactone form [boundary] -> 6'-beta-hydroxy-lovastatin lactone form [extracellular] | several | - | - | -
exchange reaction for 6-exomethylene-lovastatin in portal blood | 6'-exomethylene-lovastatin lactone form [extracellular] -> 6'-exomethylene-lovastatin lactone form [boundary] | several | - | - | -
exchange reaction for 6-exomethylene-lovastatin in portal blood (reversible) | 6'-exomethylene-lovastatin lactone form [boundary] -> 6'-exomethylene-lovastatin lactone form [extracellular] | several | - | - | -
exchange reaction of 7-hydroxy-3-alpha-iso-pravastatin in hepatic vein | 7-hydroxy-3-alpha-iso-pravastatin [extracellular] -> 7-hydroxy-3-alpha-iso-pravastatin [boundary] | several | - | - | -
exchange reaction of 7-hydroxy-3-alpha-iso-pravastatin in hepatic vein (reversible) | 7-hydroxy-3-alpha-iso-pravastatin [boundary] -> 7-hydroxy-3-alpha-iso-pravastatin [extracellular] | several | - | - | -
exchange reaction for acetaminophen in small intestinal lumen | acetaminophen/paracetamol [extracellular] -> acetaminophen/paracetamol [boundary] | several | - | - | -
exchange reaction for acetaminophen in small intestinal lumen (reversible) | acetaminophen/paracetamol [boundary] -> acetaminophen/paracetamol [extracellular] | several | - | - | -
exchange reaction for acetaminophen-glucuronide-conjugate in portal blood | Acetaminophen glucuronide [extracellular] -> Acetaminophen glucuronide [boundary] | several | - | - | -
exchange reaction for acetaminophen-glucuronide-conjugate in portal blood (reversible) | Acetaminophen glucuronide [boundary] -> Acetaminophen glucuronide [extracellular] | several | - | - | -
exchange reaction for acetaminophen-glutathione-conjugate in intestinal lumen | acetaminophen-glutathione-conjugate [extracellular] -> acetaminophen-glutathione-conjugate [boundary] | several | - | - | -
exchange reaction for acetaminophen-glutathione-conjugate in intestinal lumen (reversible) | acetaminophen-glutathione-conjugate [boundary] -> acetaminophen-glutathione-conjugate [extracellular] | several | - | - | -
exchange reaction for allopurinol in intestinal lumen | allopurinol [extracellular] -> allopurinol [boundary] | several | - | - | -
exchange reaction for allopurinol in intestinal lumen (reversible) | allopurinol [boundary] -> allopurinol [extracellular] | several | - | - | -
exchange reaction for cerivastatin in intestinal lumen | cerivastatin [extracellular] -> cerivastatin [boundary] | several | - | - | -
exchange reaction for cerivastatin in intestinal lumen (reversible) | cerivastatin [boundary] -> cerivastatin [extracellular] | several | - | - | -
exchange reaction for cerivastatin-M1 in hepatic vein | cerivastatin-M1 [extracellular] -> cerivastatin-M1 [boundary] | several | - | - | -
exchange reaction for cerivastatin-M1 in hepatic vein (reversible) | cerivastatin-M1 [boundary] -> cerivastatin-M1 [extracellular] | several | - | - | -
exchange reaction for cerivastatin-M23 in hepatic vein | cerivastatin-M23 [extracellular] -> cerivastatin-M23 [boundary] | several | - | - | -
exchange reaction for cerivastatin-M23 in hepatic vein (reversible) | cerivastatin-M23 [boundary] -> cerivastatin-M23 [extracellular] | several | - | - | -
exchange reaction for cerivastatin-M24 in hepatic vein | cerivastatin-M24 [extracellular] -> cerivastatin-M24 [boundary] | several | - | - | -
exchange reaction for cerivastatin-M24 in hepatic vein (reversible) | cerivastatin-M24 [boundary] -> cerivastatin-M24 [extracellular] | several | - | - | -
exchange reaction of desacyl dehydro-pravastatin in hepatic vein | desacyl dehydro-pravastatin [extracellular] -> desacyl dehydro-pravastatin [boundary] | several | - | - | -
exchange reaction of desacyl dehydro-pravastatin in hepatic vein (reversible) | desacyl dehydro-pravastatin [boundary] -> desacyl dehydro-pravastatin [extracellular] | several | - | - | -
exchange reaction for fluvastatin in intestinal lumen | fluvastatin [extracellular] -> fluvastatin [boundary] | several | - | - | -
exchange reaction for fluvastatin in intestinal lumen (reversible) | fluvastatin [boundary] -> fluvastatin [extracellular] | several | - | - | -
exchange reaction for ibuprofen_R in intestinal lumen | ibuprofen-R [extracellular] -> ibuprofen-R [boundary] | several | - | - | -
exchange reaction for ibuprofen_R in intestinal lumen (reversible) | ibuprofen-R [boundary] -> ibuprofen-R [extracellular] | several | - | - | -
exchange reaction for acetaminophen-mercapturate-conjugate in portal blood | acetaminophen-mercapturate-conjugate/N-acetyl-cysteine-acetaminophen [extracellular] -> acetaminophen-mercapturate-conjugate/N-acetyl-cysteine-acetaminophen [boundary] | several | - | - | -
exchange reaction for acetaminophen-mercapturate-conjugate in portal blood (reversible) | acetaminophen-mercapturate-conjugate/N-acetyl-cysteine-acetaminophen [boundary] -> acetaminophen-mercapturate-conjugate/N-acetyl-cysteine-acetaminophen [extracellular] | several | - | - | -
exchange reaction for N-desmethyl-rosuvastatin in bile | N-desmethyl-rosuvastatin [extracellular] -> N-desmethyl-rosuvastatin [boundary] | several | - | - | -
exchange reaction for N-desmethyl-rosuvastatin in bile (reversible) | N-desmethyl-rosuvastatin [boundary] -> N-desmethyl-rosuvastatin [extracellular] | several | - | - | -
exchange reaction for pitavastatin in intestinal lumen | pitavastatin [extracellular] -> pitavastatin [boundary] | several | - | - | -
exchange reaction for pitavastatin in intestinal lumen (reversible) | pitavastatin [boundary] -> pitavastatin [extracellular] | several | - | - | -
exchange reaction for pravastatin-lactone in hepatic vein | pitavastatin-lactone [extracellular] -> pitavastatin-lactone [boundary] | several | - | - | -
exchange reaction for pravastatin-lactone in hepatic vein (reversible) | pitavastatin-lactone [boundary] -> pitavastatin-lactone [extracellular] | several | - | - | -
exchange reaction for pitavastatin-M3 in bile | pitavastatin-M3 [extracellular] -> pitavastatin-M3 [boundary] | several | - | - | -
exchange reaction for pitavastatin-M3 in bile (reversible) | pitavastatin-M3 [boundary] -> pitavastatin-M3 [extracellular] | several | - | - | -
exchange reaction for pravastatin in intestinal lumen | pravastatin [extracellular] -> pravastatin [boundary] | several | - | - | -
exchange reaction for pravastatin in intestinal lumen (reversible) | pravastatin [boundary] -> pravastatin [extracellular] | several | - | - | -
exchange reaction of pravastatin glucuronide in hepatic vein | pravastatin glucuronide [extracellular] -> pravastatin glucuronide [boundary] | several | - | - | -
exchange reaction of pravastatin glucuronide in hepatic vein (reversible) | pravastatin glucuronide [boundary] -> pravastatin glucuronide [extracellular] | several | - | - | -
exchange reaction for rosuvastatin in intestinal lumen | rosuvastatin [extracellular] -> rosuvastatin [boundary] | several | - | - | -
exchange reaction for rosuvastatin in intestinal lumen (reversible) | rosuvastatin [boundary] -> rosuvastatin [extracellular] | several | - | - | -
exchange reaction for rosuvastatin-5S-lactone in bile | rosuvastatin-5S-lactone [extracellular] -> rosuvastatin-5S-lactone [boundary] | several | - | - | -
exchange reaction for rosuvastatin-5S-lactone in bile (reversible) | rosuvastatin-5S-lactone [boundary] -> rosuvastatin-5S-lactone [extracellular] | several | - | - | -
exchange reaction for acetaminophen-sulphate in hepatic vein | sulphate-conjugate-acetaminophen [extracellular] -> sulphate-conjugate-acetaminophen [boundary] | several | - | - | -
exchange reaction for acetaminophen-sulphate in hepatic vein (reversible) | sulphate-conjugate-acetaminophen [boundary] -> sulphate-conjugate-acetaminophen [extracellular] | several | - | - | -
exchange reaction of triol metabolite of pravastatin in hepatic vein | triol metabolite of pravastatin [extracellular] -> triol metabolite of pravastatin [boundary] | several | - | - | -
exchange reaction of triol metabolite of pravastatin in hepatic vein (reversible) | triol metabolite of pravastatin [boundary] -> triol metabolite of pravastatin [extracellular] | several | - | - | -
EX_M02956[e] | TAG-chylomicron pool [extracellular] -> TAG-chylomicron pool [boundary] | several | - | - | -
EX_M02956[e] (reversible) | TAG-chylomicron pool [boundary] -> TAG-chylomicron pool [extracellular] | several | - | - | -
EX_M00234[e] | 1,2-diacylglycerol-chylomicron pool [extracellular] -> 1,2-diacylglycerol-chylomicron pool [boundary] | several | - | - | -
EX_M00234[e] (reversible) | 1,2-diacylglycerol-chylomicron pool [boundary] -> 1,2-diacylglycerol-chylomicron pool [extracellular] | several | - | - | -
EX_M01807[e] | fatty acid-chylomicron pool [extracellular] -> fatty acid-chylomicron pool [boundary] | several | - | - | -
EX_M01807[e] (reversible) | fatty acid-chylomicron pool [boundary] -> fatty acid-chylomicron pool [extracellular] | several | - | - | -
EX_M00503[e] | 1-acylglycerol-chylomicron pool [extracellular] -> 1-acylglycerol-chylomicron pool [boundary] | several | - | - | -
EX_M00503[e] (reversible) | 1-acylglycerol-chylomicron pool [boundary] -> 1-acylglycerol-chylomicron pool [extracellular] | several | - | - | -
EX_M00510[e] | 1-acylglycerol-VLDL pool [extracellular] -> 1-acylglycerol-VLDL pool [boundary] | several | - | - | -
EX_M00510[e] (reversible) | 1-acylglycerol-VLDL pool [boundary] -> 1-acylglycerol-VLDL pool [extracellular] | several | - | - | -
EX_M00003[e] | (10Z)-heptadecenoic acid [extracellular] -> (10Z)-heptadecenoic acid [boundary] | several | - | - | -
EX_M00003[e] (reversible) | (10Z)-heptadecenoic acid [boundary] -> (10Z)-heptadecenoic acid [extracellular] | several | - | - | -
EX_M00008[e] | (11Z,14Z)-eicosadienoic acid [extracellular] -> (11Z,14Z)-eicosadienoic acid [boundary] | several | - | - | -
EX_M00008[e] (reversible) | (11Z,14Z)-eicosadienoic acid [boundary] -> (11Z,14Z)-eicosadienoic acid [extracellular] | several | - | - | -
EX_M00010[e] | (11Z,14Z,17Z)-eicosatrienoic acid [extracellular] -> (11Z,14Z,17Z)-eicosatrienoic acid [boundary] | several | - | - | -
EX_M00010[e] (reversible) | (11Z,14Z,17Z)-eicosatrienoic acid [boundary] -> (11Z,14Z,17Z)-eicosatrienoic acid [extracellular] | several | - | - | -
EX_M00017[e] | (13Z)-eicosenoic acid [extracellular] -> (13Z)-eicosenoic acid [boundary] | several | - | - | -
EX_M00017[e] (reversible) | (13Z)-eicosenoic acid [boundary] -> (13Z)-eicosenoic acid [extracellular] | several | - | - | -
EX_M00019[e] | (13Z)-octadecenoic acid [extracellular] -> (13Z)-octadecenoic acid [boundary] | several | - | - | -
EX_M00019[e] (reversible) | (13Z)-octadecenoic acid [boundary] -> (13Z)-octadecenoic acid [extracellular] | several | - | - | -
EX_M00021[e] | (13Z,16Z)-docosadienoic acid [extracellular] -> (13Z,16Z)-docosadienoic acid [boundary] | several | - | - | -
EX_M00021[e] (reversible) | (13Z,16Z)-docosadienoic acid [boundary] -> (13Z,16Z)-docosadienoic acid [extracellular] | several | - | - | -
EX_M00115[e] | (7Z)-octadecenoic acid [extracellular] -> (7Z)-octadecenoic acid [boundary] | several | - | - | -
EX_M00115[e] (reversible) | (7Z)-octadecenoic acid [boundary] -> (7Z)-octadecenoic acid [extracellular] | several | - | - | -
EX_M00117[e] | (7Z)-tetradecenoic acid [extracellular] -> (7Z)-tetradecenoic acid [boundary] | several | - | - | -
EX_M00117[e] (reversible) | (7Z)-tetradecenoic acid [boundary] -> (7Z)-tetradecenoic acid [extracellular] | several | - | - | -
EX_M00260[e] | 10,13,16,19-docosatetraenoic acid [extracellular] -> 10,13,16,19-docosatetraenoic acid [boundary] | several | - | - | -
EX_M00260[e] (reversible) | 10,13,16,19-docosatetraenoic acid [boundary] -> 10,13,16,19-docosatetraenoic acid [extracellular] | several | - | - | -
EX_M00265[e] | 10,13,16-docosatriynoic acid [extracellular] -> 10,13,16-docosatriynoic acid [boundary] | several | - | - | -
EX_M00265[e] (reversible) | 10,13,16-docosatriynoic acid [boundary] -> 10,13,16-docosatriynoic acid [extracellular] | several | - | - | -
EX_M00315[e] | 12,15,18,21-tetracosatetraenoic acid [extracellular] -> 12,15,18,21-tetracosatetraenoic acid [boundary] | several | - | - | -
EX_M00315[e] (reversible) | 12,15,18,21-tetracosatetraenoic acid [boundary] -> 12,15,18,21-tetracosatetraenoic acid [extracellular] | several | - | - | -
EX_M00341[e] | 13,16,19-docosatrienoic acid [extracellular] -> 13,16,19-docosatrienoic acid [boundary] | several | - | - | -
EX_M00341[e] (reversible) | 13,16,19-docosatrienoic acid [boundary] -> 13,16,19-docosatrienoic acid [extracellular] | several | - | - | -
EX_M01197[e] | 7-palmitoleic acid [extracellular] -> 7-palmitoleic acid [boundary] | several | - | - | -
EX_M01197[e] (reversible) | 7-palmitoleic acid [boundary] -> 7-palmitoleic acid [extracellular] | several | - | - | -
EX_M01207[e] | 8,11-eicosadienoic acid [extracellular] -> 8,11-eicosadienoic acid [boundary] | several | - | - | -
EX_M01207[e] (reversible) | 8,11-eicosadienoic acid [boundary] -> 8,11-eicosadienoic acid [extracellular] | several | - | - | -
EX_M01235[e] | 9-eicosenoic acid [extracellular] -> 9-eicosenoic acid [boundary] | several | - | - | -
EX_M01235[e] (reversible) | 9-eicosenoic acid [boundary] -> 9-eicosenoic acid [extracellular] | several | - | - | -
EX_M01238[e] | 9-heptadecylenic acid [extracellular] -> 9-heptadecylenic acid [boundary] | several | - | - | -
EX_M01238[e] (reversible) | 9-heptadecylenic acid [boundary] -> 9-heptadecylenic acid [extracellular] | several | - | - | -
EX_M01582[e] | cis-cetoleic acid [extracellular] -> cis-cetoleic acid [boundary] | several | - | - | -
EX_M01582[e] (reversible) | cis-cetoleic acid [boundary] -> cis-cetoleic acid [extracellular] | several | - | - | -
EX_M02053[e] | henicosanoic acid [extracellular] -> henicosanoic acid [boundary] | several | - | - | -
EX_M02053[e] (reversible) | henicosanoic acid [boundary] -> henicosanoic acid [extracellular] | several | - | - | -
EX_M02457[e] | mead acid [extracellular] -> mead acid [boundary] | several | - | - | -
EX_M02457[e] (reversible) | mead acid [boundary] -> mead acid [extracellular] | several | - | - | -
EX_M02613[e] | nonadecylic acid [extracellular] -> nonadecylic acid [boundary] | several | - | - | -
EX_M02613[e] (reversible) | nonadecylic acid [boundary] -> nonadecylic acid [extracellular] | several | - | - | -
EX_M02745[e] | physeteric acid [extracellular] -> physeteric acid [boundary] | several | - | - | -
EX_M02745[e] (reversible) | physeteric acid [boundary] -> physeteric acid [extracellular] | several | - | - | -
EX_M03045[e] | tricosanoic acid [extracellular] -> tricosanoic acid [boundary] | several | - | - | -
EX_M03045[e] (reversible) | tricosanoic acid [boundary] -> tricosanoic acid [extracellular] | several | - | - | -
EX_M03051[e] | tridecylic acid [extracellular] -> tridecylic acid [boundary] | several | - | - | -
EX_M03051[e] (reversible) | tridecylic acid [boundary] -> tridecylic acid [extracellular] | several | - | - | -
EX_M03153[e] | ximenic acid [extracellular] -> ximenic acid [boundary] | several | - | - | -
EX_M03153[e] (reversible) | ximenic acid [boundary] -> ximenic acid [extracellular] | several | - | - | -
EX_h2co3[e] | carbonate [extracellular] -> carbonate [boundary] | several | - | - | -
EX_h2co3[e] (reversible) | carbonate [boundary] -> carbonate [extracellular] | several | - | - | -
EX_M02035[e] | guanidine [extracellular] -> guanidine [boundary] | several | - | - | -
EX_M02035[e] (reversible) | guanidine [boundary] -> guanidine [extracellular] | several | - | - | -
EX_M02467[e] | metformin [extracellular] -> metformin [boundary] | several | - | - | -
EX_M02467[e] (reversible) | metformin [boundary] -> metformin [extracellular] | several | - | - | -
HMR_10011 | fatty acid-LD-PE pool [extracellular] -> fatty acid-LD-PE pool [boundary] | several | - | - | -
(reversible) | fatty acid-LD-PE pool [boundary] -> fatty acid-LD-PE pool [extracellular] | several | - | - | -